Sulfur metabolism in Subdoligranulum variabile
Subsystem of 214851.71 (emmamglass/ProbioticsAndWomensHealth), a genome-scale metabolic model of Subdoligranulum variabile. It holds 4 reactions and 5 genes.
The model file names no subsystems; reactions are grouped by the subsystem or pathway that their identifiers have in BiGG, VMH, KEGG or MetaCyc, so a group may be only a fragment of its pathway.
Identifiers like pam:PANA_1376 are KEGG genes, often of other species, which seem to stand in for this genome's matching genes.

1. alkanesulfonate, reduced-FMN:oxygen oxidoreductase, EC 1.14.14.5
   Alkanesulfonate + O2 + FMNH2 <=> H2O + FMN + Sulfite + RCHO  (cytosol)
   Genes: pam:PANA_1376 or bag:Bcoa_2162

2. Phosphoadenylyl-Sulfate Reductase (Thioredoxin), EC 1.8.4.8
   3-phosphoadenylylsulfate + trdrd <=> Adenosine 3-5-bisphosphate + H+ + Sulfite + trdox  (cytosol)
   Genes: pyn:PNA2_0784

3. 3'-Phospho-5'-Adenylyl Sulfate 3'-Phosphohydrolase, EC 3.1.3.7
   H2O + 3-phosphoadenylylsulfate => Phosphate + APS  (cytosol)
   Genes: mpf:MPUT_0308 or fpa:FPR_25830

4. L-Homocysteine Hydrogen-Sulfide-Lyase (Deaminating; 2-Oxobutanoate-Forming), EC 4.4.1.2
   H2O + Homocysteine => NH3 + H+ + 2-Oxobutyrate + H2S  (cytosol)

Genes: pam:PANA_1376, bag:Bcoa_2162, mpf:MPUT_0308, fpa:FPR_25830, pyn:PNA2_0784